Propanoate metabolism - Mycobacterium tuberculosis Haarlem/NITR202
KEGG pathway mtuh00640
Organism: Mycobacterium tuberculosis Haarlem/NITR202 (Prokaryotes > Bacteria > Actinomycetota > Mycobacterium)
Derived from the reference map by orthology, which does not show that the pathway is active here.
Class: Metabolism > Carbohydrate metabolism

Reactions:
  Propenoyl-CoA <=> 3-Hydroxypropionyl-CoA. 3-Hydroxypropionyl-CoA <=> Propenoyl-CoA + H2O (R03045, EC 4.2.1.17). Catalysed by enoyl-CoA hydratase: I917_10450, I917_17560, I917_21335; 3-hydroxyacyl-CoA dehydrogenase / enoyl-CoA hydratase / 3-hydroxybutyryl-CoA epimerase: I917_06050.
  Propanoyl-CoA => (S)-Methylmalonyl-CoA. ATP + Propanoyl-CoA + HCO3- <=> ADP + Orthophosphate + (S)-Methylmalonyl-CoA (R01859, EC 6.4.1.3). Catalysed by acyl-CoA carboxylase epsilon subunit: I917_23065.
  2-Methylcitrate => (Z)-But-2-ene-1,2,3-tricarboxylate. 2-Methylcitrate <=> (Z)-But-2-ene-1,2,3-tricarboxylate + H2O (R04424, EC 4.2.1.79). Catalysed by 2-methylcitrate dehydratase: I917_07990, I917_07995.
  (2S,3R)-3-Hydroxybutane-1,2,3-tricarboxylate <=> Succinate. (2S,3R)-3-Hydroxybutane-1,2,3-tricarboxylate <=> Pyruvate + Succinate (R00409, EC 4.1.3.30). Catalysed by isocitrate/methylisocitrate lyase: I917_13565, I917_13570.
  Thiamin diphosphate + 2-Oxobutanoate => 2-(alpha-Hydroxypropyl)thiamine diphosphate. 2-Oxobutanoate + Thiamin diphosphate <=> 2-(alpha-Hydroxypropyl)thiamine diphosphate + CO2 (R10996, EC 1.2.4.4). Catalysed by 2-oxoisovalerate dehydrogenase E1 component subunit beta: I917_17620.
  2-(alpha-Hydroxypropyl)thiamine diphosphate + Enzyme N6-(lipoyl)lysine <=> Enzyme N6-(S-propyldihydrolipoyl)lysine + Thiamin diphosphate (R10997, EC 1.2.4.4). Catalysed by 2-oxoisovalerate dehydrogenase E1 component subunit beta: I917_17620.
  Enzyme N6-(dihydrolipoyl)lysine => Enzyme N6-(lipoyl)lysine. Enzyme N6-(dihydrolipoyl)lysine + NAD+ <=> Enzyme N6-(lipoyl)lysine + NADH + H+ (R07618, EC 1.8.1.4). Catalysed by dihydrolipoyl dehydrogenase: I917_03315.
  Acetyl-CoA => Malonyl-CoA. ATP + Acetyl-CoA + HCO3- <=> ADP + Orthophosphate + Malonyl-CoA (R00742, EC 6.4.1.2). Catalysed by acetyl-CoA carboxylase biotin carboxyl carrier protein: I917_22595.
  Succinate <=> Succinyl-CoA. ATP + Succinate + CoA <=> ADP + Orthophosphate + Succinyl-CoA (R00405, EC 6.2.1.5). Catalysed by succinyl-CoA synthetase alpha subunit: I917_06710; succinyl-CoA synthetase beta subunit: sucC (I917_06705).
